adenosine deoxyribonucleotides de novo biosynthesis in an organism or community that the file does not name
Subsystem of filtered-Reactions.tbl (DriesClose/Validation-PaRMMoSaHN), a genome-scale metabolic model of an organism or community that the file does not name. It holds 5 reactions and 2 genes.

1. 2'-Deoxyadenosine 5'-diphosphate:oxidized-thioredoxin 2'-oxidoreductase, EC 1.17.4.1
   ADP + trdrd => H2O + dADP + trdox  (cytosol)
   Genes: KDHFCO_08005 and KDHFCO_08010

2. 2'-Deoxyribonucleoside diphosphate:oxidized-thioredoxin 2'-oxidoreductase, EC 1.17.4.1
   H2O + trdox + 2'-Deoxyribonucleoside diphosphate <=> trdrd + Ribonucleoside diphosphate  (cytosol)
   Genes: KDHFCO_08005 and KDHFCO_08010

3. 2'-Deoxyguanosine 5'-diphosphate:oxidized-thioredoxin 2'-oxidoreductase, EC 1.17.4.1
   GDP + trdrd => H2O + dGDP + trdox  (cytosol)
   Genes: KDHFCO_08005 and KDHFCO_08010

4. 2'-Deoxyuridine 5'-diphosphate:oxidized-thioredoxin 2'-oxidoreductase, EC 1.17.4.1
   UDP + trdrd => H2O + dUDP + trdox  (cytosol)
   Genes: KDHFCO_08005 and KDHFCO_08010

5. 2'-Deoxycytidine diphosphate:oxidized-thioredoxin 2'-oxidoreductase, EC 1.17.4.1
   CDP + trdrd => H2O + dCDP + trdox  (cytosol)
   Genes: KDHFCO_08005 and KDHFCO_08010

Genes: KDHFCO_08005, KDHFCO_08010